One subsystem of Lactobacillus reuteri CF48-3A (Tjmoutinho/Lactobacillus), a genome-scale metabolic model of Limosilactobacillus reuteri CF48-3A: 3 reactions and 1 gene.
The model file names no subsystems; reactions are grouped by the subsystem or pathway that their identifiers have in BiGG, VMH, KEGG or MetaCyc, so a group may be only a fragment of its pathway.

reaction | equation | compartment | EC | gene rule | PMID
GTP 7,8-8,9-dihydrolase | H2O + GTP -> Formate + H+ + 7,8-Dihydroneopterin 3'-triphosphate | cytosol | 3.5.4.16 | 525341_._3_._peg_._777 | -
1,4-dihydroxy-2-naphthoate octaprenyltransferase | 1-4-Dihydroxy-2-naphthoate + Farnesylfarnesylgeraniol -> CO2 + PPi + 2-Demethylmenaquinol 8 | cytosol | 2.5.1.74 | - | -
S-adenosylmethione:2-demthylmenaquinole methyltransferase (menaquinone 8) | S-Adenosyl-L-methionine + 2-Demethylmenaquinol 8 -> S-Adenosyl-homocysteine + H+ + Menaquinol 8 | cytosol | 2.1.1.163 | - | -

Subsystem: superpathway of chorismate metabolism